Pathway: Metabolic pathways - Halothece sp. PCC 7418 (part 6 of 7)
KEGG pathway hao01100
Organism: Halothece sp. PCC 7418 (Prokaryotes > Bacteria > Cyanobacteriota > Halothece)
Genes are placed on KEGG's reference pathway by orthology. The organism may not use every step.

## Further reactions
Thiosulfate <=> Sulfite. Thiosulfate + Cyanide ion <=> Sulfite + Thiocyanate (R01931, EC 2.8.1.1). Catalysed by thiosulfate/3-mercaptopyruvate sulfurtransferase: PCC7418_2275.
Sulfate <=> Adenylyl sulfate. ADP + Sulfate <=> Orthophosphate + Adenylyl sulfate (R00530, EC 2.7.7.5). Catalysed by sulfate adenylyltransferase (ADP) / ATP adenylyltransferase: PCC7418_2041.
Adenylyl sulfate <=> P1,P4-Bis(5'-adenosyl)tetraphosphate. Adenylyl sulfate + ATP <=> Sulfate + P1,P4-Bis(5'-adenosyl)tetraphosphate (R01618, EC 2.7.7.53). Catalysed by sulfate adenylyltransferase (ADP) / ATP adenylyltransferase: PCC7418_2041.
Adenosine <=> Adenine. Adenosine + Orthophosphate <=> Adenine + alpha-D-Ribose 1-phosphate (R01561, EC 2.4.2.1). Catalysed by purine-nucleoside/S-methyl-5'-thioadenosine phosphorylase / adenosine deaminase: PCC7418_1581.
AMP <=> Adenine. AMP + Diphosphate <=> Adenine + 5-Phospho-alpha-D-ribose 1-diphosphate (R00190, EC 2.4.2.7). Catalysed by adenine phosphoribosyltransferase: PCC7418_2101.
P1,P4-Bis(5'-adenosyl)tetraphosphate <=> ADP. ADP + ATP <=> Orthophosphate + P1,P4-Bis(5'-adenosyl)tetraphosphate (R00126, EC 2.7.7.53). Catalysed by sulfate adenylyltransferase (ADP) / ATP adenylyltransferase: PCC7418_2041.
ATP <=> 3',5'-Cyclic AMP. ATP <=> 3',5'-Cyclic AMP + Diphosphate (R00089, EC 4.6.1.1). Catalysed by adenylate cyclase: PCC7418_0159, PCC7418_0621, PCC7418_1968.
3',5'-Cyclic AMP <=> AMP. 3',5'-Cyclic AMP + H2O <=> AMP (R00191, EC 3.1.4.53). Catalysed by 3',5'-cyclic-AMP phosphodiesterase: PCC7418_2653.
ATP <=> dATP. dATP + Thioredoxin disulfide + H2O <=> ATP + Thioredoxin (R02014, EC 1.17.4.2). Catalysed by ribonucleotide reductase, class II: PCC7418_0282.
dATP <=> dADP. dATP + Pyruvate <=> dADP + Phosphoenolpyruvate (R01138, EC 2.7.1.40). Catalysed by pyruvate kinase: PCC7418_1489, PCC7418_3229.
dADP <=> dAMP. ATP + dAMP <=> ADP + dADP (R01547, EC 2.7.4.3). Catalysed by adenylate kinase: PCC7418_3154.
dAMP <=> Deoxyadenosine. dAMP + H2O <=> Deoxyadenosine + Orthophosphate (R02088, EC 3.1.3.5). Catalysed by 5'/3'-nucleotidase: PCC7418_0401, PCC7418_3725; 2',3'-cyclic-nucleotide 2'-phosphodiesterase / 3'-nucleotidase / 5'-nucleotidase: PCC7418_0077.
Deoxyadenosine <=> Deoxyinosine. Deoxyadenosine + H2O <=> Deoxyinosine + Ammonia (R02556, EC 3.5.4.4). Catalysed by adenosine deaminase: PCC7418_2605.
Cob(I)yrinate a,c diamide <=> Adenosyl cobyrinate a,c diamide. Cob(I)yrinate a,c diamide + ATP <=> Adenosyl cobyrinate a,c diamide + Triphosphate (R05220, EC 2.5.1.17). Catalysed by cob(I)alamin adenosyltransferase: PCC7418_0646, PCC7418_2517.
Phytyl diphosphate <=> Geranylgeranyl diphosphate. Geranylgeranyl diphosphate + 3 H+ + 3 NADPH <=> Phytyl diphosphate + 3 NADP+ (R02063, EC 1.3.1.83). Catalysed by geranylgeranyl diphosphate/geranylgeranyl-bacteriochlorophyllide a reductase: PCC7418_3094.
1-(5'-Phosphoribosyl)-5-amino-4-imidazolecarboxamide <=> 5-Amino-4-imidazolecarboxyamide. 1-(5'-Phosphoribosyl)-5-amino-4-imidazolecarboxamide + Diphosphate <=> 5-Amino-4-imidazolecarboxyamide + 5-Phospho-alpha-D-ribose 1-diphosphate (R04378, EC 2.4.2.7). Catalysed by adenine phosphoribosyltransferase: PCC7418_2101.
Dimethylallyl diphosphate <=> tRNA containing 6-isopentenyladenosine. Dimethylallyl diphosphate + tRNA adenine <=> Diphosphate + tRNA containing 6-isopentenyladenosine (R01122, EC 2.5.1.75). Catalysed by tRNA dimethylallyltransferase: PCC7418_3309.
3-Methyl-2-oxobutanoic acid <=> L-Valine. L-Valine + Pyruvate <=> 3-Methyl-2-oxobutanoic acid + L-Alanine (R01215, EC 2.6.1.66). Catalysed by valine--pyruvate aminotransferase: PCC7418_1665.
2-Oxobutanoate <=> Propanoyl-CoA. 2-Oxobutanoate + CoA <=> Propanoyl-CoA + Formate (R06987, EC 2.3.1.54). Catalysed by formate C-acetyltransferase: PCC7418_0534.
D-Fructose <=> D-Fructose 6-phosphate. ATP + D-Fructose <=> ADP + D-Fructose 6-phosphate (R00760, EC 2.7.1.4). Catalysed by fructokinase: PCC7418_2402.
D-Fructose 1-phosphate <=> Glycerone phosphate. D-Fructose 1-phosphate <=> Glycerone phosphate + D-Glyceraldehyde (R02568, EC 4.1.2.13). Catalysed by fructose-bisphosphate aldolase, class I: PCC7418_2846; fructose-bisphosphate aldolase, class II: PCC7418_2847.
beta-D-Glucose <=> beta-D-Glucose 6-phosphate. ATP + beta-D-Glucose <=> ADP + beta-D-Glucose 6-phosphate (R01600, EC 2.7.1.2). Catalysed by glucokinase: PCC7418_0494; glucokinase: PCC7418_0928.
CTP <=> CMP. CTP + H2O <=> CMP + Diphosphate (R00515, EC 3.6.1.-). Catalysed by nucleoside triphosphate pyrophosphatase: PCC7418_2284.
CMP <=> Cytidine. CMP + H2O <=> Cytidine + Orthophosphate (R00511, EC 3.1.3.5). Catalysed by 5'/3'-nucleotidase: PCC7418_0401, PCC7418_3725; 2',3'-cyclic-nucleotide 2'-phosphodiesterase / 3'-nucleotidase / 5'-nucleotidase: PCC7418_0077.
CDP <=> CMP. ATP + CMP <=> ADP + CDP (R00512, EC 2.7.4.25). Catalysed by pantoate ligase / CMP/dCMP kinase: PCC7418_0169.
CTP <=> dCTP. dCTP + Thioredoxin disulfide + H2O <=> CTP + Thioredoxin (R02022, EC 1.17.4.2). Catalysed by ribonucleotide reductase, class II: PCC7418_0282.
dUTP <=> UTP. dUTP + Thioredoxin disulfide + H2O <=> UTP + Thioredoxin (R02023, EC 1.17.4.2). Catalysed by ribonucleotide reductase, class II: PCC7418_0282.
dUDP <=> dUMP. ATP + dUMP <=> ADP + dUDP (R02098, EC 2.7.4.9). Catalysed by dTMP kinase: PCC7418_2236.
L-Serine <=> 5,10-Methylenetetrahydromethanopterin. L-Serine + 5,6,7,8-Tetrahydromethanopterin <=> 5,10-Methylenetetrahydromethanopterin + Glycine + H2O (R09099, EC 2.1.2.1). Catalysed by glycine hydroxymethyltransferase: PCC7418_1525.
N-Acetyl-D-glucosamine <=> N-Acetyl-D-mannosamine (R01207, EC 5.1.3.8). Catalysed by N-acylglucosamine 2-epimerase: PCC7418_1017.
Uroporphyrinogen I <=> Coproporphyrinogen I. Uroporphyrinogen I <=> Coproporphyrinogen I + 4 CO2 (R04972, EC 4.1.1.37). Catalysed by uroporphyrinogen decarboxylase: PCC7418_1992.
Protoporphyrin <=> Magnesium protoporphyrin. ATP + Protoporphyrin + Magnesium cation + H2O <=> ADP + Orthophosphate + Magnesium protoporphyrin + 2 H+ (R03877, EC 6.6.1.1). Catalysed by magnesium chelatase subunit H: PCC7418_0120, PCC7418_2032; magnesium chelatase subunit D: PCC7418_0126, PCC7418_0327; magnesium chelatase subunit I: PCC7418_2165.
Magnesium protoporphyrin <=> Magnesium protoporphyrin monomethyl ester. S-Adenosyl-L-methionine + Magnesium protoporphyrin <=> S-Adenosyl-L-homocysteine + Magnesium protoporphyrin monomethyl ester (R04237, EC 2.1.1.11). Catalysed by magnesium-protoporphyrin O-methyltransferase: PCC7418_3521.
Links NADPH + Magnesium protoporphyrin monomethyl ester and NADP+ + Divinylprotochlorophyllide. Magnesium protoporphyrin monomethyl ester + 3 NADPH + 3 H+ + 3 Oxygen <=> Divinylprotochlorophyllide + 3 NADP+ + 5 H2O (R10068, EC 1.14.13.81). Catalysed by magnesium-protoporphyrin IX monomethyl ester (oxidative) cyclase: PCC7418_1706, PCC7418_3522.
Protochlorophyllide <=> Chlorophyllide. Chlorophyllide + NADP+ <=> Protochlorophyllide + NADPH + H+ (R03845, EC 1.3.1.33). Catalysed by protochlorophyllide reductase: PCC7418_0447.
Chlorophyllide <=> Chlorophyll a. Chlorophyllide + Phytyl diphosphate <=> Chlorophyll a + Diphosphate (R06284, EC 2.5.1.62). Catalysed by chlorophyll/bacteriochlorophyll a synthase: PCC7418_2316.
Protochlorophyllide <=> Chlorophyllide. Chlorophyllide + Oxidized ferredoxin + 2 ADP + 2 Orthophosphate <=> Protochlorophyllide + Reduced ferredoxin + 2 ATP + 2 H2O (R06282, EC 1.3.7.7). Catalysed by light-independent protochlorophyllide reductase subunit L: PCC7418_1056; light-independent protochlorophyllide reductase subunit N: PCC7418_1057; light-independent protochlorophyllide reductase subunit B: PCC7418_0278.
Divinylprotochlorophyllide <=> Protochlorophyllide. Protochlorophyllide + 2 Oxidized ferredoxin <=> Divinylprotochlorophyllide + 2 Reduced ferredoxin + 2 H+ (R11519, EC 1.3.7.13). Catalysed by 3,8-divinyl protochlorophyllide a 8-vinyl-reductase (ferredoxin): PCC7418_0506.
Heme <=> Heme O. Heme + H2O + trans,trans-Farnesyl diphosphate <=> Heme O + Diphosphate (R07411, EC 2.5.1.141). Catalysed by heme o synthase: PCC7418_3829.
Heme O <=> Heme A. Heme O + H2O + 2 Acceptor <=> Heme A + 2 Reduced acceptor (R07412, EC 1.17.99.9). Catalysed by heme a synthase: PCC7418_3828.
Heme <=> Biliverdin. Heme + 6 Reduced ferredoxin + 3 Oxygen + 6 H+ <=> Biliverdin + Fe2+ + CO + 6 Oxidized ferredoxin + 3 H2O (R11579, EC 1.14.15.20). Catalysed by heme oxygenase (biliverdin-producing, ferredoxin): PCC7418_0650, PCC7418_1707.
L-Proline <=> Hydroxyproline. L-Proline + 2-Oxoglutarate + Oxygen <=> Hydroxyproline + Succinate + CO2 (R01252, EC 1.14.11.2). Catalysed by prolyl 4-hydroxylase: PCC7418_0240.
Hydroxyproline <=> L-1-Pyrroline-3-hydroxy-5-carboxylate. Hydroxyproline + NAD+ <=> L-1-Pyrroline-3-hydroxy-5-carboxylate + NADH + H+ (R03291, EC 1.5.1.2). Catalysed by pyrroline-5-carboxylate reductase: PCC7418_1551.
Hydroxyproline <=> L-1-Pyrroline-3-hydroxy-5-carboxylate. Hydroxyproline + NADP+ <=> L-1-Pyrroline-3-hydroxy-5-carboxylate + NADPH + H+ (R03293, EC 1.5.1.2). Catalysed by pyrroline-5-carboxylate reductase: PCC7418_1551.
alpha-D-Ribose 1-phosphate <=> D-Ribose 5-phosphate (R01057, EC 5.4.2.2). Catalysed by phosphoglucomutase: PCC7418_2237.
UMP <=> UTP. UTP + H2O <=> UMP + Diphosphate (R00662, EC 3.6.1.-). Catalysed by nucleoside triphosphate pyrophosphatase: PCC7418_2284.
UMP <=> Uridine. UMP + H2O <=> Uridine + Orthophosphate (R00963, EC 3.1.3.5). Catalysed by 5'/3'-nucleotidase: PCC7418_0401, PCC7418_3725; 2',3'-cyclic-nucleotide 2'-phosphodiesterase / 3'-nucleotidase / 5'-nucleotidase: PCC7418_0077.
UMP <=> Uracil. UMP + Diphosphate <=> Uracil + 5-Phospho-alpha-D-ribose 1-diphosphate (R00966, EC 2.4.2.9). Catalysed by uracil phosphoribosyltransferase: PCC7418_3749; pyrimidine operon attenuation protein / uracil phosphoribosyltransferase: PCC7418_0234.
Thiamin diphosphate <=> Thiamin monophosphate. Thiamin diphosphate + H2O <=> Thiamin monophosphate + Orthophosphate (R00615, EC 3.6.1.-). Catalysed by ribosome biogenesis GTPase / thiamine phosphate phosphatase: PCC7418_3751.
Thiamin diphosphate <=> Thiamin triphosphate. Thiamin diphosphate + ADP <=> Thiamin triphosphate + AMP (R11319, EC 2.7.4.3). Catalysed by adenylate kinase: PCC7418_3154.
Inositol 1-phosphate <=> myo-Inositol. Inositol 1-phosphate + H2O <=> myo-Inositol + Orthophosphate (R01185, EC 3.1.3.25). Catalysed by myo-inositol-1(or 4)-monophosphatase: PCC7418_1448, PCC7418_1963.
2-Polyprenyl-6-methoxyphenol <=> 2-Polyprenyl-6-methoxy-1,4-benzoquinone. 2-Polyprenyl-6-methoxyphenol + Oxygen <=> 2-Polyprenyl-6-methoxy-1,4-benzoquinone + H2O (R08773, EC 1.14.13.-). Catalysed by 2-octaprenyl-6-methoxyphenol hydroxylase: PCC7418_1693.
Links Ubiquinol and Ubiquinone. 2 Ubiquinol + Oxygen + 4 H+ <=> 2 Ubiquinone + 2 H2O + 4 H+ (R11325, EC 7.1.1.7). Catalysed by cytochrome bd ubiquinol oxidase subunit I: PCC7418_2307; cytochrome bd ubiquinol oxidase subunit II: PCC7418_2306.
L-Aspartate 4-semialdehyde <=> L-Homocysteine. Hydrogen sulfide + L-Aspartate 4-semialdehyde + 2 Reduced ferredoxin + 2 H+ <=> L-Homocysteine + H2O + 2 Oxidized ferredoxin (R12505, EC 2.8.1.16). Catalysed by L-aspartate semialdehyde sulfurtransferase: PCC7418_0404; L-aspartate semialdehyde sulfurtransferase ferredoxin: PCC7418_2702.
meso-2,6-Diaminoheptanedioate <=> UDP-N-acetylmuramoyl-L-alanyl-gamma-D-glutamyl-meso-2,6-diaminopimelate. ATP + UDP-N-acetylmuramoyl-L-alanyl-D-glutamate + meso-2,6-Diaminoheptanedioate <=> ADP + Orthophosphate + UDP-N-acetylmuramoyl-L-alanyl-gamma-D-glutamyl-meso-2,6-diaminopimelate (R02788, EC 6.3.2.13). Catalysed by UDP-N-acetylmuramoyl-L-alanyl-D-glutamate--2,6-diaminopimelate ligase: PCC7418_0074.
UDP-N-acetylmuramoyl-L-alanyl-gamma-D-glutamyl-meso-2,6-diaminopimelate <=> UDP-N-acetylmuramoyl-L-alanyl-D-glutamyl-6-carboxy-L-lysyl-D-alanyl-D-alanine. ATP + UDP-N-acetylmuramoyl-L-alanyl-gamma-D-glutamyl-meso-2,6-diaminopimelate + D-Alanyl-D-alanine <=> ADP + Orthophosphate + UDP-N-acetylmuramoyl-L-alanyl-D-glutamyl-6-carboxy-L-lysyl-D-alanyl-D-alanine (R04617, EC 6.3.2.10). Catalysed by UDP-N-acetylmuramoyl-tripeptide--D-alanyl-D-alanine ligase: PCC7418_0559.
UDP-N-acetylmuramoyl-L-alanyl-D-glutamyl-6-carboxy-L-lysyl-D-alanyl-D-alanine <=> Undecaprenyl-diphospho-N-acetylmuramoyl-L-alanyl-D-glutamyl-meso-2,6-diaminopimeloyl-D-alanyl-D-alanine. UDP-N-acetylmuramoyl-L-alanyl-D-glutamyl-6-carboxy-L-lysyl-D-alanyl-D-alanine + di-trans,poly-cis-Undecaprenyl phosphate <=> UMP + Undecaprenyl-diphospho-N-acetylmuramoyl-L-alanyl-D-glutamyl-meso-2,6-diaminopimeloyl-D-alanyl-D-alanine (R05630, EC 2.7.8.13). Catalysed by phospho-N-acetylmuramoyl-pentapeptide-transferase: PCC7418_0217.
Undecaprenyl-diphospho-N-acetylmuramoyl-L-alanyl-D-glutamyl-meso-2,6-diaminopimeloyl-D-alanyl-D-alanine <=> Undecaprenyl-diphospho-N-acetylmuramoyl-(N-acetylglucosamine)-L-alanyl-D-glutamyl-meso-2,6-diaminopimeloyl-D-alanyl-D-alanine. Undecaprenyl-diphospho-N-acetylmuramoyl-L-alanyl-D-glutamyl-meso-2,6-diaminopimeloyl-D-alanyl-D-alanine + UDP-N-acetyl-alpha-D-glucosamine <=> Undecaprenyl-diphospho-N-acetylmuramoyl-(N-acetylglucosamine)-L-alanyl-D-glutamyl-meso-2,6-diaminopimeloyl-D-alanyl-D-alanine + UDP (R05032, EC 2.4.1.227). Catalysed by UDP-N-acetylglucosamine--N-acetylmuramyl-(pentapeptide) pyrophosphoryl-undecaprenol N-acetylglucosamine transferase: PCC7418_1653.
Sucrose <=> D-Glucose + D-Fructose. Sucrose + H2O <=> D-Fructose + D-Glucose (R00801, EC 3.2.1.20). Catalysed by alpha-glucosidase: PCC7418_2965.
UDP-glucose <=> Sucrose. UDP-glucose + D-Fructose <=> UDP + Sucrose (R00806, EC 2.4.1.13). Catalysed by sucrose synthase: PCC7418_2272.
Cellobiose <=> D-Glucose. Cellobiose + H2O <=> 2 D-Glucose (R00306, EC 3.2.1.21). Catalysed by beta-glucosidase: PCC7418_2004.
Cellodextrin <=> Cellobiose. Cellodextrin + (n-2) H2O <=> (n-2) D-Glucose + Cellobiose (R02887, EC 3.2.1.21). Catalysed by beta-glucosidase: PCC7418_2004.
beta-D-Glucoside <=> D-Glucose. beta-D-Glucoside + H2O <=> D-Glucose + ROH (R03527, EC 3.2.1.21). Catalysed by beta-glucosidase: PCC7418_2004.
D-Glucuronolactone <=> D-Glucarate. D-Glucuronolactone + NAD+ + 2 H2O <=> D-Glucarate + NADH + H+ (R02957, EC 1.2.1.3). Catalysed by aldehyde dehydrogenase (NAD+): PCC7418_2179.
Indole-3-acetaldehyde <=> Indole-3-acetate. Indole-3-acetaldehyde + NAD+ + H2O <=> Indole-3-acetate + NADH + H+ (R02678, EC 1.2.1.3). Catalysed by aldehyde dehydrogenase (NAD+): PCC7418_2179.
Nicotinate D-ribonucleotide <=> Nicotinate. Nicotinate D-ribonucleotide + Diphosphate + ADP + Orthophosphate <=> Nicotinate + 5-Phospho-alpha-D-ribose 1-diphosphate + ATP + H2O + H+ (R01724, EC 6.3.4.21). Catalysed by nicotinate phosphoribosyltransferase: PCC7418_3545.
Nicotinate D-ribonucleotide <=> Nicotinate D-ribonucleoside. Nicotinate D-ribonucleotide + H2O <=> Nicotinate D-ribonucleoside + Orthophosphate (R03346, EC 3.1.3.5). Catalysed by 5'/3'-nucleotidase: PCC7418_0401, PCC7418_3725; 2',3'-cyclic-nucleotide 2'-phosphodiesterase / 3'-nucleotidase / 5'-nucleotidase: PCC7418_0077.
NAD+ <=> NADP+. ATP + NAD+ <=> ADP + NADP+ (R00104, EC 2.7.1.23). Catalysed by NAD+ kinase: PCC7418_0863, PCC7418_1047.
NAD+ <=> NADP+. NADPH + NAD+ + H+ <=> NADP+ + NADH + H+ (R13176, EC 7.1.1.1). Catalysed by proton-translocating NAD(P)+ transhydrogenase subunit alpha: PCC7418_3284, PCC7418_3285; proton-translocating NAD(P)+ transhydrogenase subunit beta: PCC7418_3286.
dGDP <=> dGTP. dGTP + Pyruvate <=> dGDP + Phosphoenolpyruvate (R01858, EC 2.7.1.40). Catalysed by pyruvate kinase: PCC7418_1489, PCC7418_3229.
dGDP <=> dGMP. ATP + dGMP <=> ADP + dGDP (R02090, EC 2.7.4.8). Catalysed by guanylate kinase: PCC7418_0876.
dCDP <=> dCMP. ATP + dCMP <=> ADP + dCDP (R01665, EC 2.7.4.25). Catalysed by pantoate ligase / CMP/dCMP kinase: PCC7418_0169.
GDP-mannose <=> GDP-D-mannuronate. GDP-mannose + H2O + 2 NAD+ <=> GDP-D-mannuronate + 2 NADH + 2 H+ (R00880, EC 1.1.1.132). Catalysed by GDP-mannose 6-dehydrogenase: PCC7418_0427.
GDP-D-mannuronate <=> (beta-D-Mannuronate)n. GDP-D-mannuronate + (beta-D-Mannuronate)n <=> (beta-D-Mannuronate)n + GDP (R08692, EC 2.4.1.33). Catalysed by mannuronan synthase: PCC7418_0426.
L-Alanine <=> Pyruvate. L-Alanine + NAD+ + H2O <=> Pyruvate + Ammonia + NADH + H+ (R00396, EC 1.4.1.1). Catalysed by alanine dehydrogenase: PCC7418_1051.
L-Alanine <=> D-Alanine (R00401, EC 5.1.1.1). Catalysed by alanine racemase: PCC7418_2112.
Indole <=> L-Tryptophan. L-Serine + Indole <=> L-Tryptophan + H2O (R00674, EC 4.2.1.20). Catalysed by tryptophan synthase alpha chain: PCC7418_1570; tryptophan synthase beta chain: PCC7418_2432.
Pyridoxal phosphate <=> Pyridoxamine phosphate. Pyridoxamine phosphate + H2O + Oxygen <=> Pyridoxal phosphate + Ammonia + Hydrogen peroxide (R00277, EC 1.4.3.5). Catalysed by pyridoxamine 5'-phosphate oxidase: PCC7418_0281, PCC7418_2365.
O-Phospho-L-serine <=> L-Cysteine. O-Phospho-L-serine + Hydrogen sulfide <=> L-Cysteine + Orthophosphate (R07274, EC 2.5.1.47). Catalysed by cysteine synthase: PCC7418_0968, PCC7418_1401, PCC7418_1772.
Thiamine <=> 5-(2-Hydroxyethyl)-4-methylthiazole + 4-Amino-5-hydroxymethyl-2-methylpyrimidine. Thiamine + H2O <=> 4-Amino-5-hydroxymethyl-2-methylpyrimidine + 5-(2-Hydroxyethyl)-4-methylthiazole + H+ (R02133, EC 3.5.99.2). Catalysed by thiaminase (transcriptional activator TenA): PCC7418_1729.
N-Formyl-4-amino-5-aminomethyl-2-methylpyrimidine <=> 4-Amino-5-aminomethyl-2-methylpyrimidine. N-Formyl-4-amino-5-aminomethyl-2-methylpyrimidine + H2O <=> 4-Amino-5-aminomethyl-2-methylpyrimidine + Formate (R11313, EC 3.5.1.-). Catalysed by formylaminopyrimidine deformylase / aminopyrimidine aminohydrolase: PCC7418_0728.
4-Amino-5-aminomethyl-2-methylpyrimidine <=> 4-Amino-5-hydroxymethyl-2-methylpyrimidine. 4-Amino-5-aminomethyl-2-methylpyrimidine + H2O <=> 4-Amino-5-hydroxymethyl-2-methylpyrimidine + Ammonia (R09993, EC 3.5.99.2, 3.5.99.-). Catalysed by thiaminase (transcriptional activator TenA): PCC7418_1729; formylaminopyrimidine deformylase / aminopyrimidine aminohydrolase: PCC7418_0728.
dTTP <=> dTMP. dTTP + H2O <=> dTMP + Diphosphate (R11323, EC 3.6.1.-). Catalysed by nucleoside triphosphate pyrophosphatase: PCC7418_2284.
Thymidine <=> dTMP. dTMP + H2O <=> Thymidine + Orthophosphate (R01569, EC 3.1.3.5). Catalysed by 5'/3'-nucleotidase: PCC7418_0401, PCC7418_3725; 2',3'-cyclic-nucleotide 2'-phosphodiesterase / 3'-nucleotidase / 5'-nucleotidase: PCC7418_0077.
7,8-Diaminononanoate <=> 8-Amino-7-(carboxyamino)nonanoate. 7,8-Diaminononanoate + CO2 <=> 8-Amino-7-(carboxyamino)nonanoate (R12933, EC 6.3.3.3). Catalysed by dethiobiotin synthetase: PCC7418_3390.
Biotin <=> Biotinyl-5'-AMP. ATP + Biotin <=> Diphosphate + Biotinyl-5'-AMP (R01074, EC 6.3.4.15). Catalysed by BirA family transcriptional regulator, biotin operon repressor / biotin---[acetyl-CoA-carboxylase] ligase: PCC7418_2698.
Biotinyl-5'-AMP <=> Holo-[carboxylase]. Biotinyl-5'-AMP + Apo-[carboxylase] <=> AMP + Holo-[carboxylase] (R05145, EC 6.3.4.15). Catalysed by BirA family transcriptional regulator, biotin operon repressor / biotin---[acetyl-CoA-carboxylase] ligase: PCC7418_2698.
Urea <=> HCO3-. Urea + 2 H2O <=> HCO3- + 2 Ammonia (R13420, EC 3.5.1.5). Catalysed by urease subunit alpha: PCC7418_1518; urease subunit beta: PCC7418_1517; urease subunit gamma: PCC7418_1516.
Maltose <=> D-Glucose. Maltose + H2O <=> 2 D-Glucose (R00028, EC 3.2.1.20). Catalysed by alpha-glucosidase: PCC7418_2965.
Maltose <=> D-Glucose. Amylose + n D-Glucose <=> n Maltose (R05196, EC 2.4.1.25). Catalysed by 4-alpha-glucanotransferase: PCC7418_0457.
4a-Hydroxytetrahydrobiopterin <=> Dihydrobiopterin. 4a-Hydroxytetrahydrobiopterin <=> Dihydrobiopterin + H2O (R04734, EC 4.2.1.96). Catalysed by 4a-hydroxytetrahydrobiopterin dehydratase: PCC7418_1156.
Naringenin <=> Naringenin 7-O-beta-D-glucoside. Naringenin 7-O-beta-D-glucoside + H2O <=> Naringenin + beta-D-Glucose (R13081, EC 3.2.1.21). Catalysed by beta-glucosidase: PCC7418_2004.
(S)-4-Hydroxymandelonitrile <=> Dhurrin. Dhurrin + H2O <=> (S)-4-Hydroxymandelonitrile + beta-D-Glucose (R10035, EC 3.2.1.21). Catalysed by beta-glucosidase: PCC7418_2004.
Reduced FMN <=> Prenylated FMNH2. Dimethylallyl phosphate + Reduced FMN <=> Prenylated FMNH2 + Orthophosphate (R11225, EC 2.5.1.129). Catalysed by flavin prenyltransferase: PCC7418_0947.
S-(Hydroxymethyl)glutathione <=> S-Formylglutathione. S-(Hydroxymethyl)glutathione + NAD+ <=> S-Formylglutathione + NADH + H+ (R06983, EC 1.1.1.284). Catalysed by S-(hydroxymethyl)glutathione dehydrogenase / alcohol dehydrogenase: PCC7418_3313.
S-Formylglutathione <=> Formate. S-Formylglutathione + H2O <=> Formate + Glutathione (R00527, EC 3.1.2.12). Catalysed by S-formylglutathione hydrolase: PCC7418_3314.
Molybdoenzyme molybdenum cofactor <=> Guanylyl molybdenum cofactor. Molybdoenzyme molybdenum cofactor + GTP <=> Guanylyl molybdenum cofactor + Diphosphate (R11581, EC 2.7.7.77). Catalysed by molybdenum cofactor guanylyltransferase: PCC7418_1900.
Molybdoenzyme molybdenum cofactor <=> Cytidylyl molybdenum cofactor. Molybdoenzyme molybdenum cofactor + CTP <=> Cytidylyl molybdenum cofactor + Diphosphate (R11582, EC 2.7.7.76). Catalysed by molybdenum cofactor cytidylyltransferase: PCC7418_2391.
Sarcosine <=> Betaine. 2 S-Adenosyl-L-methionine + Sarcosine <=> 2 S-Adenosyl-L-homocysteine + Betaine (R10061, EC 2.1.1.157). Catalysed by sarcosine/dimethylglycine N-methyltransferase: PCC7418_3511.
5-Oxoproline <=> L-Glutamate. ATP + 5-Oxoproline + 2 H2O <=> ADP + Orthophosphate + L-Glutamate (R00251, EC 3.5.2.9). Catalysed by 5-oxoprolinase (ATP-hydrolysing): PCC7418_3183.
Propanoate <=> Propanoyl-CoA. ATP + Propanoate + CoA <=> AMP + Diphosphate + Propanoyl-CoA (R00925, EC 6.2.1.1). Catalysed by acetyl-CoA synthetase: PCC7418_3606.
Propanoate <=> Propanoyl phosphate. ATP + Propanoate <=> ADP + Propanoyl phosphate (R01353, EC 2.7.2.1). Catalysed by acetate kinase: PCC7418_3676.
D-Tagatose 6-phosphate <=> D-Tagatose 1,6-bisphosphate. D-Tagatose 6-phosphate + ATP <=> D-Tagatose 1,6-bisphosphate + ADP (R03236, EC 2.7.1.11). Catalysed by ATP-dependent phosphofructokinase / diphosphate-dependent phosphofructokinase: PCC7418_0564.
myo-Inositol 4-phosphate <=> myo-Inositol. myo-Inositol 4-phosphate + H2O <=> myo-Inositol + Orthophosphate (R01186, EC 3.1.3.25). Catalysed by myo-inositol-1(or 4)-monophosphatase: PCC7418_1448, PCC7418_1963.
4-Aminobutyraldehyde <=> 4-Aminobutanoate. 4-Aminobutyraldehyde + NADP+ + H2O <=> 4-Aminobutanoate + NADPH + H+ (R01986, EC 1.2.1.3). Catalysed by aldehyde dehydrogenase (NAD+): PCC7418_2179.
4-Aminobutyraldehyde <=> 4-Aminobutanoate. 4-Aminobutyraldehyde + NAD+ + H2O <=> 4-Aminobutanoate + NADH + H+ (R02549, EC 1.2.1.3). Catalysed by aldehyde dehydrogenase (NAD+): PCC7418_2179.
3,4-Dihydroxymandelaldehyde <=> 3,4-Dihydroxyphenylethyleneglycol. 3,4-Dihydroxyphenylethyleneglycol + NAD+ <=> 3,4-Dihydroxymandelaldehyde + NADH + H+ (R04880, EC 1.1.1.1). Catalysed by S-(hydroxymethyl)glutathione dehydrogenase / alcohol dehydrogenase: PCC7418_3313; acetaldehyde dehydrogenase / alcohol dehydrogenase: PCC7418_0532; alcohol dehydrogenase, propanol-preferring: PCC7418_2959.
Creatinine <=> Creatine. Creatinine + H2O <=> Creatine (R01884, EC 3.5.2.10). Catalysed by creatinine amidohydrolase: PCC7418_3126.
3'-Phosphoadenylyl sulfate <=> Adenylyl sulfate. 3'-Phosphoadenylyl sulfate + H2O <=> Adenylyl sulfate + Orthophosphate (R00508, EC 3.1.3.7). Catalysed by 3'(2'), 5'-bisphosphate nucleotidase: PCC7418_0549.
sn-Glycerol 3-phosphate <=> Glycerone phosphate. sn-Glycerol 3-phosphate + NAD+ <=> Glycerone phosphate + NADH + H+ (R00842, EC 1.1.1.94). Catalysed by glycerol-3-phosphate dehydrogenase (NAD(P)+): PCC7418_0318.
sn-Glycerol 3-phosphate <=> Glycerone phosphate. sn-Glycerol 3-phosphate + NADP+ <=> Glycerone phosphate + NADPH + H+ (R00844, EC 1.1.1.94). Catalysed by glycerol-3-phosphate dehydrogenase (NAD(P)+): PCC7418_0318.
sn-Glycerol 3-phosphate <=> Glycerol. ATP + Glycerol <=> ADP + sn-Glycerol 3-phosphate (R00847, EC 2.7.1.30). Catalysed by glycerol kinase: PCC7418_1471.
sn-Glycerol 3-phosphate <=> Glycerone phosphate. sn-Glycerol 3-phosphate + FAD <=> Glycerone phosphate + FADH2 (R00848, EC 1.1.5.3). Catalysed by glycerol-3-phosphate dehydrogenase: PCC7418_2069.
sn-Glycerol 3-phosphate <=> 1-Acyl-sn-glycerol 3-phosphate. Acyl phosphate + sn-Glycerol 3-phosphate <=> 1-Acyl-sn-glycerol 3-phosphate + Orthophosphate (R12241, EC 2.3.1.275). Catalysed by acyl phosphate:glycerol-3-phosphate acyltransferase: PCC7418_1481.
1,2-Diacyl-sn-glycerol <=> Phosphatidate. ATP + 1,2-Diacyl-sn-glycerol <=> ADP + Phosphatidate (R02240, EC 2.7.1.107). Catalysed by diacylglycerol kinase (ATP): PCC7418_2827.
1,2-Diacyl-sn-glycerol <=> 3-D-Glucosyl-1,2-diacylglycerol. UDP-glucose + 1,2-Diacyl-sn-glycerol <=> UDP + 3-D-Glucosyl-1,2-diacylglycerol (R02689, EC 2.4.1.336). Catalysed by 1,2-diacylglycerol 3-beta-glucosyltransferase: PCC7418_2129.
3-D-Glucosyl-1,2-diacylglycerol <=> 1,2-Diacyl-3-beta-D-galactosyl-sn-glycerol (R11080, EC 5.1.3.34). Catalysed by monoglucosyldiacylglycerol epimerase: PCC7418_2130.
N-Acetyl-D-glucosamine 6-phosphate <=> D-Glucosamine 6-phosphate. N-Acetyl-D-glucosamine 6-phosphate + H2O <=> D-Glucosamine 6-phosphate + Acetate (R02059, EC 3.5.1.25). Catalysed by N-acetylglucosamine-6-phosphate deacetylase: PCC7418_3519.
N-Acetyl-D-glucosamine 6-phosphate <=> N-Acetylmuramic acid 6-phosphate. (R)-Lactate + N-Acetyl-D-glucosamine 6-phosphate <=> N-Acetylmuramic acid 6-phosphate + H2O (R08555, EC 4.2.1.126). Catalysed by N-acetylmuramic acid 6-phosphate etherase: PCC7418_3356.
Phytic acid <=> D-myo-Inositol 1,2,4,5,6-pentakisphosphate. Phytic acid + H2O <=> D-myo-Inositol 1,2,4,5,6-pentakisphosphate + Orthophosphate (R03371, EC 3.1.3.8). Catalysed by 3-phytase: PCC7418_2684.
CDP-diacylglycerol <=> Phosphatidylglycerophosphate. CDP-diacylglycerol + sn-Glycerol 3-phosphate <=> CMP + Phosphatidylglycerophosphate (R01801, EC 2.7.8.5). Catalysed by CDP-diacylglycerol---glycerol-3-phosphate 3-phosphatidyltransferase: PCC7418_1482.
D-Glucose 6-phosphate <=> D-Glucose. ATP + D-Glucose <=> ADP + D-Glucose 6-phosphate (R00299, EC 2.7.1.2). Catalysed by glucokinase: PCC7418_0494; glucokinase: PCC7418_0928.
D-Glucose 6-phosphate <=> D-Fructose 6-phosphate (R00771, EC 5.3.1.9). Catalysed by glucose-6-phosphate isomerase: PCC7418_3568.
Glutathione <=> Cys-Gly. Glutathione + H2O <=> Cys-Gly + L-Glutamate (R00494, EC 3.4.19.13). Catalysed by gamma-glutamyltranspeptidase / glutathione hydrolase: PCC7418_2276.
Cys-Gly <=> Glycine + L-Cysteine. Cys-Gly + H2O <=> L-Cysteine + Glycine (R00899, EC 3.4.11.1, 3.4.11.2). Catalysed by leucyl aminopeptidase: PCC7418_0508; aminopeptidase N: PCC7418_2292.
Glutathione <=> (5-L-Glutamyl)-L-amino acid. Glutathione + L-Amino acid <=> Cys-Gly + (5-L-Glutamyl)-L-amino acid (R01262, EC 2.3.2.2). Catalysed by gamma-glutamyltranspeptidase / glutathione hydrolase: PCC7418_2276.
Glutathione <=> R-S-Glutathione. RX + Glutathione <=> Halide + R-S-Glutathione (R03522, EC 2.5.1.18). Catalysed by glutathione S-transferase: PCC7418_0647, PCC7418_0729, PCC7418_1478, PCC7418_3557.
R-S-Glutathione <=> R-S-Cysteinylglycine. R-S-Glutathione + H2O <=> R-S-Cysteinylglycine + L-Glutamate (R03916, EC 2.3.2.2). Catalysed by gamma-glutamyltranspeptidase / glutathione hydrolase: PCC7418_2276.
R-S-Cysteinylglycine <=> S-Substituted L-cysteine. R-S-Cysteinylglycine + H2O <=> S-Substituted L-cysteine + Glycine (R04951, EC 3.4.11.1, 3.4.11.2). Catalysed by leucyl aminopeptidase: PCC7418_0508; aminopeptidase N: PCC7418_2292.
Glutathione disulfide <=> Glutathione. 2 Glutathione + NADP+ <=> Glutathione disulfide + NADPH + H+ (R00115, EC 1.8.1.7). Catalysed by glutathione reductase (NADPH): PCC7418_1529.
